A KEGG organism pathway
Organism: Microbacterium proteolyticum (Prokaryotes > Bacteria > Actinomycetota > Microbacterium)
The steps and any description are KEGG's general ones. This genome's genes are matched to them by orthology.
Only part of this genome's gene assignments is listed here. (part 3 of 3)

## Further reactions
* (8S)-3',8-Cyclo-7,8-dihydroguanosine 5'-triphosphate <=> Precursor Z. (8S)-3',8-Cyclo-7,8-dihydroguanosine 5'-triphosphate + H2O <=> Precursor Z + Diphosphate (R11372, EC 4.6.1.17). Catalysed by cyclic pyranopterin monophosphate synthase: moaC (AB0870_13260).
* L-Serine <=> Pyruvate. L-Serine <=> Pyruvate + Ammonia (R00220, EC 4.3.1.19). Catalysed by threonine dehydratase: ilvA.
* dTDP-glucose <=> dTDP-4-oxo-6-deoxy-D-glucose. dTDP-glucose <=> dTDP-4-oxo-6-deoxy-D-glucose + H2O (R06513, EC 4.2.1.46). Catalysed by dTDP-glucose 4,6-dehydratase: rfbB (AB0870_04210).
* Decaprenol phosphate + UDP-N-acetyl-D-glucosamine <=> GlcNAc-pyrophosphoryldecaprenol. UDP-N-acetyl-D-glucosamine + Decaprenol phosphate <=> UMP + GlcNAc-pyrophosphoryldecaprenol (R12075, EC 2.7.8.35). Catalysed by UDP-GlcNAc:undecaprenyl-phosphate/decaprenyl-phosphate GlcNAc-1-phosphate transferase: AB0870_04890.
* Glycolipid 4 <=> Glycolipid 5. UDP-alpha-D-galactofuranose + Glycolipid 4 <=> UDP + Glycolipid 5 (R12080, EC 2.4.1.288). Catalysed by galactofuranosylgalactofuranosylrhamnosyl-N-acetylglucosaminyl-diphospho-decaprenol beta-1,5/1,6-galactofuranosyltransferase: AB0870_04305.
* GDP <=> GTP. ATP + GDP <=> ADP + GTP (R00330, EC 2.7.4.6). Catalysed by nucleoside-diphosphate kinase: ndk.
* L-Glutamate <=> L-Glutamyl 5-phosphate. ATP + L-Glutamate <=> ADP + L-Glutamyl 5-phosphate (R00239, EC 2.7.2.11). Catalysed by glutamate 5-kinase: proB (AB0870_08855).
* (R)-2-Methylmalate <=> 2-Methylmaleate. (R)-2-Methylmalate <=> 2-Methylmaleate + H2O (R03896, EC 4.2.1.35). Catalysed by 3-isopropylmalate/(R)-2-methylmalate dehydratase large subunit: leuC; 3-isopropylmalate/(R)-2-methylmalate dehydratase small subunit: leuD.
* 2-Methylmaleate <=> D-erythro-3-Methylmalate. 2-Methylmaleate + H2O <=> D-erythro-3-Methylmalate (R03898, EC 4.2.1.35). Catalysed by 3-isopropylmalate/(R)-2-methylmalate dehydratase large subunit: leuC; 3-isopropylmalate/(R)-2-methylmalate dehydratase small subunit: leuD.
* Dihydrolipoylprotein <=> Lipoylprotein. Dihydrolipoylprotein + NAD+ <=> Lipoylprotein + NADH + H+ (R03815, EC 1.8.1.4). Catalysed by dihydrolipoyl dehydrogenase: lpdA.
* Prephenate <=> Phenylpyruvate. Prephenate <=> Phenylpyruvate + H2O + CO2 (R01373, EC 4.2.1.51). Catalysed by prephenate dehydratase: pheA (AB0870_15150).
* 4-Aminobutanoate <=> Succinate semialdehyde. 4-Aminobutanoate + 2-Oxoglutarate <=> Succinate semialdehyde + L-Glutamate (R01648, EC 2.6.1.19). Catalysed by 4-aminobutyrate aminotransferase / (S)-3-amino-2-methylpropionate transaminase / 5-aminovalerate transaminase: gabT.
* L-Arogenate <=> L-Phenylalanine. L-Arogenate <=> L-Phenylalanine + H2O + CO2 (R00691, EC 4.2.1.51). Catalysed by prephenate dehydratase: pheA.
* D-Glucose 1-phosphate <=> D-Glucose 6-phosphate (R08639, EC 5.4.2.2). Catalysed by phosphoglucomutase: pgm.
* Hexadecanoic acid <=> Palmitoyl-CoA. ATP + Hexadecanoic acid + CoA <=> AMP + Palmitoyl-CoA + Diphosphate (R01280, EC 6.2.1.3). Catalysed by long-chain-fatty-acid---CoA ligase: AB0870_08035.
* D-Ribose 5-phosphate + D-Glyceraldehyde 3-phosphate + L-Glutamine <=> Pyridoxal phosphate. D-Ribose 5-phosphate + D-Glyceraldehyde 3-phosphate + L-Glutamine <=> Pyridoxal phosphate + L-Glutamate + 3 H2O + Orthophosphate (R10089, EC 4.3.3.6). Catalysed by pyridoxal 5'-phosphate synthase pdxS subunit: pdxS (AB0870_07750); pyridoxal 5'-phosphate synthase pdxT subunit: pdxT (AB0870_07745).
* 2-Oxoadipate <=> Glutaryl-CoA. 2-Oxoadipate + CoA + NAD+ <=> Glutaryl-CoA + CO2 + NADH + H+ (R01933, EC 1.2.1.-). Catalysed by dihydrolipoyl dehydrogenase: lpdA.
* Malonyl-[acyl-carrier protein] + Hexadecanoyl-[acp] <=> 3-Oxostearoyl-[acp]. Hexadecanoyl-[acp] + Malonyl-[acyl-carrier protein] <=> 3-Oxostearoyl-[acp] + Acyl-carrier protein + CO2 (R07762, EC 2.3.1.179). Catalysed by 3-oxoacyl-[acyl-carrier-protein] synthase II: AB0870_08530.
* Octanoic acid <=> [Lipoyl-carrier protein E2]-N6-octanoyl-L-lysine. ATP + Octanoic acid + Lipoyl-carrier protein E2 <=> [Lipoyl-carrier protein E2]-N6-octanoyl-L-lysine + AMP + Diphosphate (R12429, EC 6.3.1.20). Catalysed by lipoate---protein ligase: AB0870_15290.
* 3-Oxopropanoate <=> beta-Alanine. beta-Alanine + 2-Oxoglutarate <=> 3-Oxopropanoate + L-Glutamate (R00908, EC 2.6.1.19). Catalysed by 4-aminobutyrate aminotransferase / (S)-3-amino-2-methylpropionate transaminase / 5-aminovalerate transaminase: gabT.
* Propanoyl-CoA <=> Propanoyl phosphate. Propanoyl-CoA + Orthophosphate <=> Propanoyl phosphate + CoA (R00921, EC 2.3.1.8). Catalysed by phosphate acetyltransferase: pta.
* Propanoyl-CoA <=> 2-Methylacetoacetyl-CoA. Propanoyl-CoA + Acetyl-CoA <=> CoA + 2-Methylacetoacetyl-CoA (R00927, EC 2.3.1.16). Catalysed by acetyl-CoA acyltransferase: AB0870_07865.
* L-Glutamate <=> L-Glutamine. L-Glutamine + H2O <=> L-Glutamate + Ammonia (R00256, EC 3.5.1.2, 6.3.5.5). Catalysed by glutaminase: glsA (AB0870_00415), glsA (AB0870_08610); carbamoyl-phosphate synthase large subunit: carB; carbamoyl-phosphate synthase small subunit: carA; phosphoribosylformylglycinamidine synthase subunit PurQ / glutaminase: purQ.
* L-Glutamate <=> D-Glutamate (R00260, EC 5.1.1.3). Catalysed by glutamate racemase: murI (AB0870_09915).
* 2-Oxoglutarate <=> L-Glutamate. 2 L-Glutamate + NADP+ <=> L-Glutamine + 2-Oxoglutarate + NADPH + H+ (R00114, EC 1.4.1.13). Catalysed by glutamate synthase (NADPH) large chain: gltB.
* Pyridoxine <=> Pyridoxine phosphate. ATP + Pyridoxine <=> ADP + Pyridoxine phosphate (R01909, EC 2.7.1.35). Catalysed by pyridoxine kinase: pdxY (AB0870_07760).
* Acetate <=> Acetyl adenylate. ATP + Acetate <=> Diphosphate + Acetyl adenylate (R00316, EC 6.2.1.1). Catalysed by acetyl-CoA synthetase: acs.
* Acetyl adenylate <=> Acetyl-CoA. Acetyl adenylate + CoA <=> AMP + Acetyl-CoA (R00236, EC 6.2.1.1). Catalysed by acetyl-CoA synthetase: acs.
* Acetaldehyde <=> Acetate. Acetaldehyde + NADP+ + H2O <=> Acetate + NADPH + H+ (R00711, EC 1.2.1.-). Catalysed by aldehyde dehydrogenase: AB0870_17805.
* Pyruvate <=> Acetyl-CoA. Pyruvate + CoA + NAD+ <=> Acetyl-CoA + CO2 + NADH + H+ (R00209, EC 1.2.1.104). Catalysed by pyruvate dehydrogenase E1 component: aceE (AB0870_08505); dihydrolipoyl dehydrogenase: lpdA.
* Phosphoenolpyruvate <=> Pyruvate. Nucleoside triphosphate + Pyruvate <=> NDP + Phosphoenolpyruvate (R02320, EC 2.7.1.40). Catalysed by pyruvate kinase: pyk.
* Enolpyruvoyl-2-diphospho-5'-guanosine <=> Dehydro coenzyme F420-0. Enolpyruvoyl-2-diphospho-5'-guanosine + 7,8-Didemethyl-8-hydroxy-5-deazariboflavin <=> GMP + Dehydro coenzyme F420-0 (R12648, EC 2.7.8.28). Catalysed by LPPG:FO 2-phospho-L-lactate transferase: cofD.
* Dehydro coenzyme F420-0 <=> Coenzyme F420-0. Coenzyme F420-0 + FMN <=> Dehydro coenzyme F420-0 + Reduced FMN (R12720, EC 1.3.8.17). Catalysed by dehydro coenzyme F420 reductase / coenzyme F420-0:L-glutamate ligase / coenzyme F420-1:gamma-L-glutamate ligase: cofE.
* 2-Oxoglutarate <=> Succinyl-CoA. 2-Oxoglutarate + CoA + NAD+ <=> Succinyl-CoA + CO2 + NADH + H+ (R08549, EC 1.2.1.105). Catalysed by dihydrolipoyl dehydrogenase: lpdA.
* D-Glutamate <=> D-Glutamine. D-Glutamine + H2O <=> D-Glutamate + Ammonia (R01579, EC 3.5.1.2). Catalysed by glutaminase: glsA; phosphoribosylformylglycinamidine synthase subunit PurQ / glutaminase: purQ.
* 2-Hydroxy-6-oxoocta-2,4,7-trienoate <=> 3-Vinylcatechol. 3-Vinylcatechol + Oxygen <=> 2-Hydroxy-6-oxoocta-2,4,7-trienoate (R05404, EC 1.13.11.2). Catalysed by catechol 2,3-dioxygenase: AB0870_05865.
* (S)-Methylmalonate semialdehyde <=> L-3-Aminoisobutanoate. L-3-Aminoisobutanoate + 2-Oxoglutarate <=> (S)-Methylmalonate semialdehyde + L-Glutamate (R04188, EC 2.6.1.22). Catalysed by 4-aminobutyrate aminotransferase / (S)-3-amino-2-methylpropionate transaminase / 5-aminovalerate transaminase: gabT.
* Phenylacetic acid <=> Phenylacetaldehyde. Phenylacetaldehyde + NAD+ + H2O <=> Phenylacetic acid + NADH + H+ (R02536, EC 1.2.1.39). Catalysed by phenylacetaldehyde dehydrogenase: AB0870_02255.
* L-Phenylalanine <=> 2-Phenylacetamide. L-Phenylalanine + Oxygen <=> 2-Phenylacetamide + CO2 (R00698, EC 1.11.1.21). Catalysed by catalase-peroxidase: katG (AB0870_04365).
* 4-Hydroxyphenylacetaldehyde <=> 4-Hydroxyphenylacetate. 4-Hydroxyphenylacetaldehyde + NAD+ + H2O <=> 4-Hydroxyphenylacetate + NADH + H+ (R02695, EC 1.2.1.39). Catalysed by phenylacetaldehyde dehydrogenase: AB0870_02255.
* 4-Coumaryl alcohol <=> p-Hydroxyphenyl lignin (R04007, EC 1.11.1.21). Catalysed by catalase-peroxidase: katG.
* Coniferyl alcohol <=> Guaiacyl lignin (R02596, EC 1.11.1.21). Catalysed by catalase-peroxidase: katG.
* Sinapyl alcohol <=> Syringyl lignin (R03919, EC 1.11.1.21). Catalysed by catalase-peroxidase: katG.
* Itaconate <=> Itaconyl-CoA. ATP + Itaconate + CoA <=> ADP + Orthophosphate + Itaconyl-CoA (R02404, EC 6.2.1.5). Catalysed by succinyl-CoA synthetase alpha subunit: sucD; succinyl-CoA synthetase beta subunit: sucC.
* GDP <=> GTP. GTP + Pyruvate <=> GDP + Phosphoenolpyruvate (R00430, EC 2.7.1.40). Catalysed by pyruvate kinase: pyk.
* Guanine <=> GMP. GMP + Diphosphate <=> Guanine + 5-Phospho-alpha-D-ribose 1-diphosphate (R01229, EC 2.4.2.8). Catalysed by hypoxanthine phosphoribosyltransferase: hpt (AB0870_01655).
* Xanthine <=> Xanthosine 5'-phosphate. Xanthosine 5'-phosphate + Diphosphate <=> Xanthine + 5-Phospho-alpha-D-ribose 1-diphosphate (R02142, EC 2.4.2.8). Catalysed by hypoxanthine phosphoribosyltransferase: hpt.
* dGTP <=> dGMP. dGTP + H2O <=> dGMP + Diphosphate (R01855, EC 3.6.1.-). Catalysed by XTP/dITP diphosphohydrolase: rdgB (AB0870_09905).
* Tetrahydrofolate <=> 10-Formyltetrahydrofolate. 10-Formyltetrahydrofolate + H2O <=> Formate + Tetrahydrofolate (R00944, EC 3.5.1.10). Catalysed by formyltetrahydrofolate deformylase: purU (AB0870_16185).
* Tetrahydrofolate <=> 10-Formyltetrahydrofolate. L-Methionyl-tRNA + 10-Formyltetrahydrofolate <=> Tetrahydrofolate + N-Formylmethionyl-tRNA (R03940, EC 2.1.2.9). Catalysed by methionyl-tRNA formyltransferase: fmt (AB0870_07530).
* Tetrahydrofolate <=> 5,10-Methenyltetrahydrofolate. 5'-Phosphoribosylglycinamide + 5,10-Methenyltetrahydrofolate + H2O <=> 5'-Phosphoribosyl-N-formylglycinamide + Tetrahydrofolate (R04326, EC 2.1.2.2). Catalysed by phosphoribosylglycinamide formyltransferase 1: purN.
* AMP <=> Adenine. AMP + Diphosphate <=> Adenine + 5-Phospho-alpha-D-ribose 1-diphosphate (R00190, EC 2.4.2.7). Catalysed by adenine phosphoribosyltransferase: AB0870_00800.
* dATP <=> dADP. dATP + Pyruvate <=> dADP + Phosphoenolpyruvate (R01138, EC 2.7.1.40). Catalysed by pyruvate kinase: pyk.
* Deoxyadenosine <=> Deoxyinosine. Deoxyadenosine + H2O <=> Deoxyinosine + Ammonia (R02556, EC 3.5.4.4). Catalysed by adenosine deaminase: AB0870_04040.
* 1-(5'-Phosphoribosyl)-5-amino-4-imidazolecarboxamide <=> 5-Amino-4-imidazolecarboxyamide. 1-(5'-Phosphoribosyl)-5-amino-4-imidazolecarboxamide + Diphosphate <=> 5-Amino-4-imidazolecarboxyamide + 5-Phospho-alpha-D-ribose 1-diphosphate (R04378, EC 2.4.2.7). Catalysed by adenine phosphoribosyltransferase: AB0870_00800.
* IMP <=> Hypoxanthine. IMP + Diphosphate <=> Hypoxanthine + 5-Phospho-alpha-D-ribose 1-diphosphate (R01132, EC 2.4.2.8). Catalysed by hypoxanthine phosphoribosyltransferase: hpt.
* Dimethylallyl diphosphate <=> tRNA containing 6-isopentenyladenosine. Dimethylallyl diphosphate + tRNA adenine <=> Diphosphate + tRNA containing 6-isopentenyladenosine (R01122, EC 2.5.1.75). Catalysed by tRNA dimethylallyltransferase: miaA (AB0870_05440).
* alpha-D-Glucose <=> D-Fructose (R00878, EC 5.3.1.5). Catalysed by xylose isomerase: xylA (AB0870_14720).
* D-Fructose <=> D-Fructose 6-phosphate. ATP + D-Fructose <=> ADP + D-Fructose 6-phosphate (R00760, EC 2.7.1.4). Catalysed by fructokinase: AB0870_13845.
* beta-D-Glucose <=> beta-D-Glucose 6-phosphate. Polyphosphate + beta-D-Glucose <=> Polyphosphate + beta-D-Glucose 6-phosphate (R02187, EC 2.7.1.63). Catalysed by polyphosphate glucokinase: ppgK.
* CDP <=> CMP. ATP + CMP <=> ADP + CDP (R00512, EC 2.7.4.25). Catalysed by CMP/dCMP kinase: cmk (AB0870_05715).
* dCTP <=> dUTP. dCTP + H2O <=> dUTP + Ammonia (R02325, EC 3.5.4.13). Catalysed by dCTP deaminase: dcd (AB0870_16500).
* dUDP <=> dUMP. ATP + dUMP <=> ADP + dUDP (R02098, EC 2.7.4.9). Catalysed by dTMP kinase: tmk.
* Cadaverine <=> 5-Aminopentanal. Cadaverine + H2O + Oxygen <=> 5-Aminopentanal + Ammonia + Hydrogen peroxide (R06740, EC 1.4.3.21). Catalysed by primary-amine oxidase: AB0870_02195.
* L-Serine <=> 5,10-Methylenetetrahydromethanopterin. L-Serine + 5,6,7,8-Tetrahydromethanopterin <=> 5,10-Methylenetetrahydromethanopterin + Glycine + H2O (R09099, EC 2.1.2.1). Catalysed by glycine hydroxymethyltransferase: glyA.
* Chitobiose <=> N-Acetyl-D-glucosamine. Chitobiose + H2O <=> 2 N-Acetyl-D-glucosamine (R00022, EC 3.2.1.52). Catalysed by beta-N-acetylhexosaminidase: AB0870_10990.
* Uroporphyrinogen I <=> Coproporphyrinogen I. Uroporphyrinogen I <=> Coproporphyrinogen I + 4 CO2 (R04972, EC 4.1.1.37). Catalysed by uroporphyrinogen decarboxylase: hemE.
* Hydroxyproline <=> L-1-Pyrroline-3-hydroxy-5-carboxylate. Hydroxyproline + NAD+ <=> L-1-Pyrroline-3-hydroxy-5-carboxylate + NADH + H+ (R03291, EC 1.5.1.2). Catalysed by pyrroline-5-carboxylate reductase: proC.
* Hydroxyproline <=> L-1-Pyrroline-3-hydroxy-5-carboxylate. Hydroxyproline + NADP+ <=> L-1-Pyrroline-3-hydroxy-5-carboxylate + NADPH + H+ (R03293, EC 1.5.1.2). Catalysed by pyrroline-5-carboxylate reductase: proC.
* alpha-D-Ribose 1-phosphate <=> D-Ribose 5-phosphate (R01057, EC 5.4.2.2). Catalysed by phosphoglucomutase: pgm.
* UMP <=> Uracil. UMP + Diphosphate <=> Uracil + 5-Phospho-alpha-D-ribose 1-diphosphate (R00966, EC 2.4.2.9). Catalysed by uracil phosphoribosyltransferase: upp (AB0870_14175); pyrimidine operon attenuation protein / uracil phosphoribosyltransferase: pyrR (AB0870_07585).
* Links Ubiquinol and Ubiquinone. 2 Ubiquinol + Oxygen + 4 H+ <=> 2 Ubiquinone + 2 H2O + 4 H+ (R11325, EC 7.1.1.7). Catalysed by cytochrome bd ubiquinol oxidase subunit II: cydB (AB0870_13200).
* L-Homocysteine <=> L-Methionine. S-Methyl-L-methionine + L-Homocysteine <=> 2 L-Methionine (R11063, EC 2.1.1.10). Catalysed by homocysteine S-methyltransferase: mmuM (AB0870_14640).
* UDP-N-acetylmuramoyl-L-alanyl-gamma-D-glutamyl-meso-2,6-diaminopimelate <=> UDP-N-acetylmuramoyl-L-alanyl-D-glutamyl-6-carboxy-L-lysyl-D-alanyl-D-alanine. ATP + UDP-N-acetylmuramoyl-L-alanyl-gamma-D-glutamyl-meso-2,6-diaminopimelate + D-Alanyl-D-alanine <=> ADP + Orthophosphate + UDP-N-acetylmuramoyl-L-alanyl-D-glutamyl-6-carboxy-L-lysyl-D-alanyl-D-alanine (R04617, EC 6.3.2.10). Catalysed by UDP-N-acetylmuramoyl-tripeptide--D-alanyl-D-alanine ligase: murF (AB0870_06345).
* UDP-N-acetylmuramoyl-L-alanyl-D-glutamyl-6-carboxy-L-lysyl-D-alanyl-D-alanine <=> Undecaprenyl-diphospho-N-acetylmuramoyl-L-alanyl-D-glutamyl-meso-2,6-diaminopimeloyl-D-alanyl-D-alanine. UDP-N-acetylmuramoyl-L-alanyl-D-glutamyl-6-carboxy-L-lysyl-D-alanyl-D-alanine + di-trans,poly-cis-Undecaprenyl phosphate <=> UMP + Undecaprenyl-diphospho-N-acetylmuramoyl-L-alanyl-D-glutamyl-meso-2,6-diaminopimeloyl-D-alanyl-D-alanine (R05630, EC 2.7.8.13). Catalysed by phospho-N-acetylmuramoyl-pentapeptide-transferase: mraY (AB0870_06350).
* Sucrose <=> D-Glucose + D-Fructose. Sucrose + H2O <=> D-Fructose + D-Glucose (R00801, EC 3.2.1.20). Catalysed by alpha-glucosidase: AB0870_00795.
* alpha,alpha'-Trehalose 6-phosphate <=> alpha,alpha-Trehalose. alpha,alpha'-Trehalose 6-phosphate + H2O <=> alpha,alpha-Trehalose + Orthophosphate (R02778, EC 3.1.3.12). Catalysed by trehalose 6-phosphate phosphatase: otsB (AB0870_09685).
* Cellulose <=> Cellodextrin. Cellulose + H2O <=> Cellulose + Cellodextrin (R11307, EC 3.2.1.4). Catalysed by endoglucanase: AB0870_02845.
* Cellodextrin <=> Cellobiose (R11308, EC 3.2.1.4). Catalysed by endoglucanase: AB0870_02845.
* L-Arabinose <=> L-Ribulose (R01761, EC 5.3.1.4). Catalysed by L-arabinose isomerase: araA (AB0870_14690).
* Phenylacetyl-CoA <=> Phenylacetic acid. Phenylacetyl-CoA + H2O <=> Phenylacetic acid + CoA (R09840, EC 3.1.2.-). Catalysed by acyl-CoA thioesterase: paaI (AB0870_05925).
* 3,4-Dihydroxyphenylacetaldehyde <=> 3,4-Dihydroxyphenylacetate. 3,4-Dihydroxyphenylacetaldehyde + NAD+ + H2O <=> 3,4-Dihydroxyphenylacetate + NADH + H+ (R03300, EC 1.2.1.39). Catalysed by phenylacetaldehyde dehydrogenase: AB0870_02255.
* 3-Hydroxyanthranilate <=> Cinnavalininate. 2 3-Hydroxyanthranilate + 4 Oxygen <=> Cinnavalininate + 2 Superoxide + 2 Hydrogen peroxide + 2 H+ (R02670, EC 1.11.1.21). Catalysed by catalase-peroxidase: katG.
* Nicotinate D-ribonucleotide <=> Deamino-NAD+. Deamino-NAD+ + H2O <=> AMP + Nicotinate D-ribonucleotide (R03004, EC 3.6.1.22). Catalysed by NAD+ diphosphatase: nudC (AB0870_10080).
* dGDP <=> dGTP. dGTP + Pyruvate <=> dGDP + Phosphoenolpyruvate (R01858, EC 2.7.1.40). Catalysed by pyruvate kinase: pyk.
* dCDP <=> dCMP. ATP + dCMP <=> ADP + dCDP (R01665, EC 2.7.4.25). Catalysed by CMP/dCMP kinase: cmk.
* 2,3-Dihydroxytoluene <=> 2-Hydroxy-6-keto-2,4-heptadienoate. 2,3-Dihydroxytoluene + Oxygen <=> 2-Hydroxy-6-keto-2,4-heptadienoate (R04089, EC 1.13.11.2). Catalysed by catechol 2,3-dioxygenase: AB0870_05865.
* Indole <=> L-Tryptophan. L-Serine + Indole <=> L-Tryptophan + H2O (R00674, EC 4.2.1.20). Catalysed by tryptophan synthase alpha chain: trpA.
* Pyridoxamine phosphate <=> Pyridoxamine. ATP + Pyridoxamine <=> ADP + Pyridoxamine phosphate (R02493, EC 2.7.1.35). Catalysed by pyridoxine kinase: pdxY.
* O-Phospho-L-serine <=> L-Cysteine. O-Phospho-L-serine + Hydrogen sulfide <=> L-Cysteine + Orthophosphate (R07274, EC 2.5.1.47). Catalysed by cysteine synthase: cysK.
* 3-Oxopimeloyl-CoA <=> Glutaryl-CoA. 3-Oxopimeloyl-CoA + CoA <=> Glutaryl-CoA + Acetyl-CoA (R05586, EC 2.3.1.16). Catalysed by acetyl-CoA acyltransferase: AB0870_07865.
* ADP-glucose <=> alpha-Maltose 1-phosphate. ADP-glucose + D-Glucose 1-phosphate <=> ADP + alpha-Maltose 1-phosphate (R11530, EC 2.4.1.342). Catalysed by alpha-maltose-1-phosphate synthase: glgA (AB0870_07130).
* Maltose <=> D-Glucose. Maltose + H2O <=> 2 D-Glucose (R00028, EC 3.2.1.20). Catalysed by alpha-glucosidase: AB0870_00795.
* Tyramine <=> 4-Hydroxyphenylacetaldehyde. Tyramine + H2O + Oxygen <=> 4-Hydroxyphenylacetaldehyde + Ammonia + Hydrogen peroxide (R02382, EC 1.4.3.21). Catalysed by primary-amine oxidase: AB0870_02195.
* 1,3-Diaminopropane <=> 3-Aminopropanal. 1,3-Diaminopropane + Oxygen + H2O <=> 3-Aminopropanal + Ammonia + Hydrogen peroxide (R03139, EC 1.4.3.21). Catalysed by primary-amine oxidase: AB0870_02195.
* Dopamine <=> 3,4-Dihydroxyphenylacetaldehyde. Dopamine + H2O + Oxygen <=> 3,4-Dihydroxyphenylacetaldehyde + Ammonia + Hydrogen peroxide (R04300, EC 1.4.3.21). Catalysed by primary-amine oxidase: AB0870_02195.
* Propanoate <=> Propanoyl-CoA. ATP + Propanoate + CoA <=> AMP + Diphosphate + Propanoyl-CoA (R00925, EC 6.2.1.1). Catalysed by acetyl-CoA synthetase: acs.
* Glycerone <=> Glycerone phosphate. Phosphoenolpyruvate + Glycerone <=> Pyruvate + Glycerone phosphate (R01012, EC 2.7.1.121). Catalysed by phosphoenolpyruvate---glycerone phosphotransferase subunit DhaK: dhaK (AB0870_05005); phosphoenolpyruvate---glycerone phosphotransferase subunit DhaL: dhaL (AB0870_05000); phosphoenolpyruvate---glycerone phosphotransferase subunit DhaM: dhaM (AB0870_04995).
* N-Methylputrescine <=> 1-Methylpyrrolinium. N-Methylputrescine + Oxygen + H+ <=> 1-Methylpyrrolinium + Hydrogen peroxide + Ammonia (R04027, EC 1.4.3.21). Catalysed by primary-amine oxidase: AB0870_02195.
* D-Galactose <=> D-Tagatose (R13545, EC 5.3.1.4). Catalysed by L-arabinose isomerase: araA.
* sn-Glycerol 3-phosphate <=> Glycerol. ATP + Glycerol <=> ADP + sn-Glycerol 3-phosphate (R00847, EC 2.7.1.30). Catalysed by glycerol kinase: glpK (AB0870_04975), glpK (AB0870_17325).
* CDP-diacylglycerol <=> Phosphatidylglycerophosphate. CDP-diacylglycerol + sn-Glycerol 3-phosphate <=> CMP + Phosphatidylglycerophosphate (R01801, EC 2.7.8.5). Catalysed by CDP-diacylglycerol---glycerol-3-phosphate 3-phosphatidyltransferase: pgsA (AB0870_05405).
* Cardiolipin <=> Phosphatidylglycerol. 2 Phosphatidylglycerol <=> Cardiolipin + Glycerol (R07390, EC 2.7.8.-). Catalysed by cardiolipin synthase A/B: cls (AB0870_01725), cls (AB0870_15800).
* Cys-Gly <=> Glycine + L-Cysteine. Cys-Gly + H2O <=> L-Cysteine + Glycine (R00899, EC 3.4.11.2). Catalysed by aminopeptidase N: pepN (AB0870_09035).
* R-S-Cysteinylglycine <=> S-Substituted L-cysteine. R-S-Cysteinylglycine + H2O <=> S-Substituted L-cysteine + Glycine (R04951, EC 3.4.11.2). Catalysed by aminopeptidase N: pepN.
* 4-Hydroxy-2-oxoglutarate <=> Glyoxylate. 4-Hydroxy-2-oxoglutarate <=> Pyruvate + Glyoxylate (R00470, EC 4.1.3.42). Catalysed by 2-dehydro-3-deoxyphosphogluconate aldolase / (4S)-4-hydroxy-2-oxoglutarate aldolase: eda.
* ITP <=> IMP. ITP + H2O <=> IMP + Diphosphate (R00720, EC 3.6.1.66). Catalysed by XTP/dITP diphosphohydrolase: rdgB.
* ITP <=> IDP. ATP + IDP <=> ADP + ITP (R00722, EC 2.7.4.6). Catalysed by nucleoside-diphosphate kinase: ndk.
* D-Xylose <=> D-Xylulose (R01432, EC 5.3.1.5). Catalysed by xylose isomerase: xylA.
* Nicotinamide D-ribonucleotide <=> NAD+. NAD+ + H2O <=> AMP + Nicotinamide D-ribonucleotide (R00103, EC 3.6.1.22). Catalysed by NAD+ diphosphatase: nudC.
* Nicotinamide D-ribonucleotide <=> NAD+. ATP + Nicotinamide D-ribonucleotide <=> Diphosphate + NAD+ (R00137, EC 2.7.7.18). Catalysed by nicotinate-nucleotide adenylyltransferase: nadD.
* L-Rhamnose <=> L-Rhamnulose (R02437, EC 5.3.1.14). Catalysed by L-rhamnose isomerase / sugar isomerase: rhaI (AB0870_15335).
* UDP-N-acetylmuramoyl-L-alanine <=> UDP-N-acetylmuramoyl-L-alanyl-D-glutamate. ATP + UDP-N-acetylmuramoyl-L-alanine + D-Glutamate <=> ADP + Orthophosphate + UDP-N-acetylmuramoyl-L-alanyl-D-glutamate (R02783, EC 6.3.2.9). Catalysed by UDP-N-acetylmuramoylalanine--D-glutamate ligase: murD (AB0870_06355).
* UDP-N-acetylmuramoyl-L-alanyl-gamma-D-glutamyl-L-lysine <=> UDPMurNAc(oyl-L-Ala-D-gamma-Glu-L-Lys-D-Ala-D-Ala). ATP + UDP-N-acetylmuramoyl-L-alanyl-gamma-D-glutamyl-L-lysine + D-Alanyl-D-alanine <=> ADP + Orthophosphate + UDPMurNAc(oyl-L-Ala-D-gamma-Glu-L-Lys-D-Ala-D-Ala) (R04573, EC 6.3.2.10). Catalysed by UDP-N-acetylmuramoyl-tripeptide--D-alanyl-D-alanine ligase: murF.
* UDPMurNAc(oyl-L-Ala-D-gamma-Glu-L-Lys-D-Ala-D-Ala) <=> MurAc(oyl-L-Ala-D-gamma-Glu-L-Lys-D-Ala-D-Ala)-diphospho-undecaprenol. UDPMurNAc(oyl-L-Ala-D-gamma-Glu-L-Lys-D-Ala-D-Ala) + di-trans,poly-cis-Undecaprenyl phosphate <=> UMP + MurAc(oyl-L-Ala-D-gamma-Glu-L-Lys-D-Ala-D-Ala)-diphospho-undecaprenol (R05629, EC 2.7.8.13). Catalysed by phospho-N-acetylmuramoyl-pentapeptide-transferase: mraY.
* XTP <=> Xanthosine 5'-phosphate. XTP + H2O <=> Xanthosine 5'-phosphate + Diphosphate (R02720, EC 3.6.1.66). Catalysed by XTP/dITP diphosphohydrolase: rdgB.
* Pantetheine <=> Pantetheine 4'-phosphate. ATP + Pantetheine <=> ADP + Pantetheine 4'-phosphate (R02971, EC 2.7.1.33). Catalysed by type I pantothenate kinase: coaA.
* 3-Carboxy-cis,cis-muconate <=> 3,4-Dihydroxybenzoate. 3,4-Dihydroxybenzoate + Oxygen <=> 3-Carboxy-cis,cis-muconate (R01631, EC 1.13.11.3). Catalysed by protocatechuate 3,4-dioxygenase, alpha subunit: pcaG (AB0870_16760); protocatechuate 3,4-dioxygenase, beta subunit: pcaH (AB0870_16765).
* 2-Carboxy-2,5-dihydro-5-oxofuran-2-acetate <=> 2-Oxo-2,3-dihydrofuran-5-acetate. 2-Carboxy-2,5-dihydro-5-oxofuran-2-acetate <=> 2-Oxo-2,3-dihydrofuran-5-acetate + CO2 (R03470, EC 4.1.1.44). Catalysed by 4-carboxymuconolactone decarboxylase: pcaC (AB0870_16745).
* Carbamate <=> Carbamoyl phosphate. ATP + Carbamate <=> ADP + Carbamoyl phosphate (R01395, EC 6.3.5.5). Catalysed by carbamoyl-phosphate synthase large subunit: carB; carbamoyl-phosphate synthase small subunit: carA.
* D-Allose 6-phosphate <=> D-Allulose 6-phosphate (R09030, EC 5.3.1.6). Catalysed by ribose 5-phosphate isomerase B: AB0870_14555.
* Aminoacetone <=> Methylglyoxal. Aminoacetone + H2O + Oxygen <=> Methylglyoxal + Ammonia + Hydrogen peroxide (R02529, EC 1.4.3.21). Catalysed by primary-amine oxidase: AB0870_02195.
* Glutaminyl-tRNA <=> L-Glutamyl-tRNA(Gln). Glutaminyl-tRNA + L-Glutamate + Orthophosphate + ADP <=> L-Glutamyl-tRNA(Gln) + L-Glutamine + ATP + H2O (R03905, EC 6.3.5.7). Catalysed by aspartyl-tRNA(Asn)/glutamyl-tRNA(Gln) amidotransferase subunit B: gatB (AB0870_09160); aspartyl-tRNA(Asn)/glutamyl-tRNA(Gln) amidotransferase subunit C: gatC (AB0870_09170).
* Phenylpropanoate <=> cis-3-(Carboxy-ethyl)-3,5-cyclo-hexadiene-1,2-diol. Phenylpropanoate + Oxygen + NADH + H+ <=> cis-3-(Carboxy-ethyl)-3,5-cyclo-hexadiene-1,2-diol + NAD+ (R06782, EC 1.14.12.19). Catalysed by 3-phenylpropionate/trans-cinnamate dioxygenase ferredoxin component: AB0870_07035.
* 4-Chlorocatechol <=> 5-Chloro-2-hydroxymuconic semialdehyde. 4-Chlorocatechol + Oxygen <=> 5-Chloro-2-hydroxymuconic semialdehyde (R05406, EC 1.13.11.2). Catalysed by catechol 2,3-dioxygenase: AB0870_05865.
* (R)-Lipoate <=> Lipoyl-AMP. ATP + (R)-Lipoate <=> Diphosphate + Lipoyl-AMP (R07770, EC 6.3.1.20). Catalysed by lipoate---protein ligase: AB0870_15290.
* Biotin sulfoxide <=> Biotin. Biotin sulfoxide + NADPH + H+ <=> Biotin + NADP+ + H2O (R10127, EC 1.-.-.-). Catalysed by biotin/methionine sulfoxide reductase: AB0870_09590.
* (R)-Lipoate <=> Enzyme N6-(lipoyl)lysine. ATP + (R)-Lipoate + [Lipoyl-carrier protein]-L-lysine <=> Protein N6-(lipoyl)lysine + AMP + Diphosphate (R11143, EC 6.3.1.20). Catalysed by lipoate---protein ligase: AB0870_15290.
* (R)-Lipoate <=> Lipoylprotein. ATP + (R)-Lipoate + Glycine cleavage system H <=> Lipoylprotein + AMP + Diphosphate (R12433, EC 6.3.1.20). Catalysed by lipoate---protein ligase: AB0870_15290.
* Dihydrolipoate <=> Dihydrolipoyl-AMP. ATP + Dihydrolipoate <=> Dihydrolipoyl-AMP + Diphosphate (R12434). Catalysed by lipoate---protein ligase: AB0870_15290.
* Acyl-[acyl-carrier protein] + Malonyl-[acyl-carrier protein] <=> 3-Oxoacyl-[acyl-carrier protein] + CO2 + Acyl-carrier protein (R02768, EC 2.3.1.179). Catalysed by 3-oxoacyl-[acyl-carrier-protein] synthase II: AB0870_08530.

## Other genes on the map
* atpB (AB0870_04900): F-type H+-transporting ATPase subunit a [K02108]
* atpE (AB0870_04905): F-type H+-transporting ATPase subunit c [K02110]
* atpA (AB0870_04920): F-type H+/Na+-transporting ATPase subunit alpha [K02111; EC 7.1.2.2, 7.2.2.1]
* atpD (AB0870_04930): F-type H+/Na+-transporting ATPase subunit beta [K02112; EC 7.1.2.2, 7.2.2.1]
* ctaD (AB0870_06465): cytochrome c oxidase subunit I [K02274; EC 7.1.1.9]
* coxB (AB0870_06460): cytochrome c oxidase subunit II [K02275; EC 7.1.1.9]

Name of this pathway: Metabolic pathways - Microbacterium proteolyticum
KEGG pathway mprl01100

## Modules complete in this genome
* Valine/isoleucine biosynthesis, pyruvate => valine / 2-oxobutanoate => isoleucine (M00019)
* Cysteine biosynthesis, serine => cysteine (M00021)
* Shikimate pathway, phosphoenolpyruvate + erythrose-4P => chorismate (M00022)
* C10-C20 isoprenoid biosynthesis, bacteria (M00364)
* C10-C20 isoprenoid biosynthesis, archaea (M00365)
* Histidine biosynthesis, PRPP => histidine (M00026)
* De novo purine biosynthesis, PRPP + glutamine => IMP (M00048)
* Adenine ribonucleotide biosynthesis, IMP => ADP,ATP (M00049)
* beta-Oxidation, acyl-CoA synthesis (M00086)
* Succinate dehydrogenase, prokaryotes (M00149)
* Citrate cycle, second carbon oxidation, 2-oxoglutarate => oxaloacetate (M00011)
* Glycolysis, core module involving three-carbon compounds (M00002)
* Gluconeogenesis, oxaloacetate => fructose-6P (M00003)
* Glycolysis (Embden-Meyerhof pathway), glucose => pyruvate (M00001)
* Pentose phosphate pathway, non-oxidative phase, fructose-6P => ribose-5P (M00007)
* Lysine biosynthesis, succinyl-DAP pathway, aspartate => lysine (M00016)
* Coenzyme A biosynthesis, pantothenate => CoA (M00120)
* C5 isoprenoid biosynthesis, non-mevalonate pathway (M00096)
* Cytochrome c oxidase, prokaryotes (M00155)
* UDP-Glc biosynthesis, Glc => UDP-Glc (M00549)
* UDP-Gal biosynthesis, Gal => UDP-Gal (M00554)
* Isoleucine biosynthesis, threonine => 2-oxobutanoate => isoleucine (M00570)
* F-type ATPase, prokaryotes and chloroplasts (M00157)
* Phosphate acetyltransferase-acetate kinase pathway, acetyl-CoA => acetate (M00579)
* Leucine biosynthesis, 2-oxoisovalerate => 2-oxoisocaproate (M00432)
* Arginine biosynthesis, ornithine => arginine (M00844)
* dTDP-L-Rha biosynthesis, Glc-1P => dTDP-L-Rha (M00793)
* Lipoic acid biosynthesis, plants and bacteria, octanoyl-ACP => dihydrolipoyl-E2/H (M00881)
* Pyrimidine deoxyribonucleotide biosynthesis, UDP => dTTP (M00938)
* UDP-GlcNAc biosynthesis, prokaryotes, Fru-6P => UDP-GlcNAc (M00909)
* Pyridoxal phosphate biosynthesis, R5P + glyceraldehyde-3P + glutamine => pyridoxal-P (M00916)
* Thiamine salvage pathway, HMP/HET => TMP (M00899)
* UDP-MurNAc biosynthesis, Fru-6P => UDP-MurNAc (M00995)
* Ornithine-ammonia cycle (M00978)
* UDP-Galf biosynthesis, UDP-Glc => UDP-Galf (M01004)
* Methylcitrate cycle (M00982)
